Cardiolipin Biosynthesis CL(15:0/15:1(11Z)/18:0/22:1(11Z)) (SMP0010712, PW011570)

Organism: Saccharomyces cerevisiae
Category: Metabolic

Description
The biosynthesis of cardiolipin (CL) begins in the endoplasmic reticulum. Glycerone phosphate interacts with an NADPH resulting in the release of NADP and glycerol 3-phosphate. Glycerol 3-phosphate reacts with glycerol-3-phosphate O-acyltransferase resulting in the release of 1-acyl-sn-glycerol 3-phosphate (lysophosphatidic acid or LysoPA). The resulting compound reacts with an acyl-CoA via lysophosphatidate acyltransferase, resulting in the release of a phosphatidic acid (PA or 1,2-diacyl-sn-glycerol 3-phosphate). Phosphatidic acid is transported to the mitochondrial outer membrane. Once in, it gets transported into the mitochondrial inner membrane. The phosphatidic acid reacts with cytidine triphosphate through a phosphatidate cytidyltransferase resulting in the release of a CDP-diacylglycerol (CDP-DG). The resulting compound reacts with a glycerol 3-phosphate through a CDP-diacylglycerol-glycerol-3-phosphate 3-phosphatidyltransferase resulting in the release of cytidine monophosphate and phosphatidylglycerophosphate (PGP). PGP reacts with phosphatidylglycerophosphatase GEP4 resulting in the release of phosphatidylglycerol (PG). PG reacts with a CDP-DG through a cardiolipin synthase resulting in the release of CL and cytidine monophosphate. Cardiolipin remodelling begins with the removal of an acyl chain to form 1-monolysocardiolipin (1-MLCL) via the lipase Cld1p. This is followed by the enzyme Taz1p transferring an acyl chain from a phospholipid (e.g. phosphatidylcholine) to reform cardiolipin.

Steps
1. Hydrogen Ion + Glycerone phosphate + NADPH => NADP + Glycerol 3-phosphate
2. (2E)-Hexadecenoyl-CoA + Glycerol 3-phosphate => Coenzyme A + 1-palmitoylglycerol 3-phosphate; catalyst: Glycerol-3-phosphate O-acyltransferase (GPT2, SCT1)
3. Palmityl-CoA + 1-palmitoylglycerol 3-phosphate => Coenzyme A + PA(15:0/15:1(11Z)); catalyst: oleoyl-CoA: lysophosphatidate acyltransferase (LOA1, ALE1, TGL4, SLC1, TGL5)
4. Transport: PA(15:0/15:1(11Z)) [Mitochondrial Outer Membrane] => PA(15:0/15:1(11Z)) [Inner Membrane]; transporter: Ups1/Mdm35p heterodimer (UPS1, MDM35)
5. Transport: PA(15:0/15:1(11Z)) [Endoplasmic Reticulum] => PA(15:0/15:1(11Z)) [Mitochondrial Outer Membrane]; transporter: ERMES COMPLEX (MMM1, MDM12, MDM10, MDM34)
6. PA(15:0/15:1(11Z)) + Cytidine triphosphate + Hydrogen Ion => CDP-DG(15:0/15:1(11Z)) + Pyrophosphate; catalyst: Phosphatidate cytidylyltransferase (CDS1, TAM41); EC 2.7.7.41
7. CDP-DG(15:0/15:1(11Z)) + Glycerol 3-phosphate => Cytidine monophosphate + Hydrogen Ion + PGP(15:0/15:1(11Z)); catalyst: CDP-diacylglycerol--glycerol-3-phosphate 3-phosphatidyltransferase (PGS1); EC 2.7.8.5
8. Water + PGP(15:0/15:1(11Z)) => PG(15:0/15:1(11Z)) + Phosphate; catalyst: Phosphatidylglycerophosphatase GEP4, mitochondrial (GEP4); EC 3.1.3.27
9. PG(15:0/15:1(11Z)) + CDP-DG(16:0/16:0) => Cytidine monophosphate + Hydrogen Ion + CL(15:0/15:1(11Z)/18:0/22:1(11Z)); catalyst: Cardiolipin synthase (CMP-forming) (CRD1); EC 2.7.8.41
10. CL(15:0/15:1(11Z)/18:0/22:1(11Z)) => CL(15:0/15:1(11Z)/18:0/22:1(11Z)) (the change is not specified)
11. CL(15:0/15:1(11Z)/18:0/22:1(11Z)) => 1-MLCL(0:0/16:0/16:0/16:0); catalyst: lipase Cldp1 (CENPK1137D_3078)
12. 1-MLCL(0:0/16:0/16:0/16:0) => 2-MLCL(16:0/16:0/16:0/0:0)
13. 2-MLCL(16:0/16:0/16:0/0:0) => 2-MLCL(16:0/16:0/16:0/0:0) (the change is not specified)
14. 2-MLCL(16:0/16:0/16:0/0:0) => CL(15:0/15:1(11Z)/18:0/22:1(11Z)); catalyst: transacylase Taz1p (CENPK1137D_1833)

Proteins
Glycerol-3-phosphate O-acyltransferase 2 (GPT2, P36148); Glycerol-3-phosphate O-acyltransferase 1 (SCT1, P32784); acyl-CoA:lyso-phospholipid acyltransferase (ALE1, Q08548); Probable 1-acyl-sn-glycerol-3-phosphate acyltransferase (SLC1, P33333); Lipase 4 (TGL4, P36165); Lysophosphatidic acid:oleoyl-CoA acyltransferase 1 (LOA1, Q06508); Lipase 5 (TGL5, Q12043); CDP-diacylglycerol--glycerol-3-phosphate 3-phosphatidyltransferase (PGS1, P25578); Phosphatidate cytidylyltransferase, mitochondrial (TAM41, P53230); Phosphatidylglycerophosphatase GEP4, mitochondrial (GEP4, P38812); Protein UPS1, mitochondrial (UPS1, Q05776); Mitochondrial distribution and morphology protein 34 (MDM34, P53083); Phosphatidate cytidylyltransferase (CDS1, P38221); Mitochondrial distribution and morphology protein 35 (MDM35, O60200); Maintenance of mitochondrial morphology protein 1 (MMM1, P41800); Mitochondrial distribution and morphology protein 10 (MDM10, P18409); Mitochondrial distribution and morphology protein 12 (MDM12, Q92328); Cardiolipin synthase (CMP-forming) (CRD1, Q07560); lipase Cldp1 (CENPK1137D_3078, N1P9W4); transacylase Taz1p (CENPK1137D_1833, N1NWI7)

Metabolites
(2E)-Hexadecenoyl-CoA; 1-MLCL(0:0/16:0/16:0/16:0); 1-palmitoylglycerol 3-phosphate; 2-MLCL(16:0/16:0/16:0/0:0); CDP-DG(15:0/15:1(11Z)); CDP-DG(16:0/16:0); CL(15:0/15:1(11Z)/18:0/22:1(11Z)); Coenzyme A; Cytidine monophosphate; Cytidine triphosphate; Glycerol 3-phosphate; Glycerone phosphate; Hydrogen Ion; NADP; NADPH; PA(15:0/15:1(11Z)); PG(15:0/15:1(11Z)); PGP(15:0/15:1(11Z)); Palmityl-CoA; Phosphate; Pyrophosphate; Water